One subsystem of 155615.5 (emmamglass/PATHGENN), a genome-scale metabolic model of Fusobacterium nucleatum: 5 reactions and 6 genes.
The model file names no subsystems; reactions are grouped by the subsystem or pathway that their identifiers have in BiGG, VMH, KEGG or MetaCyc, so a group may be only a fragment of its pathway.
Identifiers like fva:FV113G1_03730 are KEGG genes, often of other species, which seem to stand in for this genome's matching genes.

- Succinate + Q ⇌ Fumarate + QH2 in the cytosol. Complex_II (EC 1.3.5.1), encoded by fva:FV113G1_03730 or fmo:C4N19_08500 or fnt:HMPREF0405_01646.
- L-Malate ⇌ H2O + Fumarate in the cytosol. Fumarate Hydratase (EC 4.2.1.2), encoded by ccv:CCV52592_0433.
- ATP + Pyruvate + H2CO3 → Oxaloacetate + ADP + Phosphate + H+ in the cytosol. Pyruvic Carboxylase (EC 6.4.1.1), encoded by acou:A5CBH24_22560.
- Citrate ⇌ H2O + cis-Aconitate in the cytosol. Aconitate Hydratase (EC 4.2.1.3, 4.2.1.4), encoded by hyf:DTO96_101282.
- cis-Aconitate + H2O ⇌ Isocitrate in the cytosol. Aconitate Hydratase, Cytoplasmic, Putative / Citrate Hydro-Lyase/Aconitase, Putative (EC 4.2.1.3), encoded by hyf:DTO96_101282.

Subsystem: Citrate cycle (TCA cycle)